Pathway: Integrated stress response (ISR) signaling pathway - Pseudomonas aeruginosa NCGM 1900
KEGG pathway paeb04156
Organism: Pseudomonas aeruginosa NCGM 1900 (Prokaryotes > Bacteria > other Gammaproteobacteria > Pseudomonas)
Genes are placed on KEGG's reference pathway by orthology. The organism may not use every step.
Class: Cellular Processes > Cell growth and death

Genes:
* dnaK (NCGM1900_5494): molecular chaperone DnaK [K04043]
* groEL (NCGM1900_2214): chaperonin [K04077; EC 5.6.1.7]
* NCGM1900_1540: HSP90 family protein [K04079]
